Glycolysis/gluconeogenesis in Helicobacter pylori HPAG1
Subsystem of AGORA2 Helicobacter pylori HPAG1, a genome-scale metabolic model of Helicobacter pylori HPAG1, version 2.01. It holds 19 reactions and 17 genes.
Reactions are grouped by the subsystem they have in other AGORA2 strains.

- Acetate + ATP + CoA => Acetyl-CoA + AMP + Diphosphate in the cytoplasm. Acetyl Coenzyme A Synthetase (EC 6.2.1.1), encoded by HPAG1_RS02070 or WP_001175382.1.
- S-Acetyldihydrolipoamide + CoA <=> Acetyl-CoA + dihydrolipoamide in the cytoplasm. pyruvate dehydrogenase (dihydrolipoamide) reversible (EC 2.3.1.12), no gene assigned.
- dihydrolipoamide + NAD+ => H+ + lipoamide + NADH in the cytoplasm. pyruvate dehydrogenase (dihydrolipoamide dehydrogenase) (EC 1.8.1.4), no gene assigned.
- H+ + lipoamide + Pyruvate => S-Acetyldihydrolipoamide + CO2 in the cytoplasm. pyruvate dehydrogenase (lipoamide) (EC 1.2.4.1), no gene assigned.
- Ethanol + NAD+ <=> Acetaldehyde + H+ + NADH in the cytoplasm. alcohol dehydrogenase (ethanol) (EC 1.1.1.1, 1.1.1.71), encoded by HPAG1_RS05290 or HPAG1_RS05290.
- D-Glycerate 2-phosphate <=> H2O + Phosphoenolpyruvate in the cytoplasm. Enolase (EC 4.2.1.11), encoded by 357544.13.160_3.peg.
- D-Fructose 1,6-bisphosphate <=> Dihydroxyacetone phosphate + Glyceraldehyde 3-phosphate in the cytoplasm. Fructose-Bisphosphate Aldolase (EC 4.1.2.13), encoded by 357544.13.181_5.peg.
- Dihydroxyacetone phosphate <=> Glyceraldehyde 3-phosphate in the cytoplasm. Triose-Phosphate Isomerase (EC 5.3.1.1), encoded by 357544.13.199_45.peg.
- D-Fructose 1,6-bisphosphate + H2O => D-Fructose 6-phosphate + phosphate in the cytoplasm. Fructose-Bisphosphatase (EC 3.1.3.11), encoded by 357544.13.1537_8.peg.
- beta-D-glucose 6-phosphate <=> D-Fructose 6-phosphate in the cytoplasm. beta-D-Glucose 6-phosphate ketol-isomerase (EC 5.3.1.9), encoded by HPAG1_RS05605 or WP_000957606.1.
- D-Glucose 6-phosphate <=> D-Fructose 6-phosphate in the cytoplasm. Glucose-6-Phosphate Isomerase (EC 5.3.1.9), encoded by 357544.13.1148_27.peg.
- ATP + D-glucose => ADP + D-Glucose 6-phosphate + H+ in the cytoplasm. Hexokinase (D-Glucose:ATP) (EC 2.7.1.1, 2.7.1.2), encoded by HPAG1_RS05285 or WP_001126889.1.
- D-Glucose 6-phosphate <=> beta-D-glucose 6-phosphate in the cytoplasm. alpha-D-Glucose 6-phosphate ketol-isomerase (EC 5.3.1.9), encoded by WP_000957606.1 or HPAG1_RS05605.
- D-Glucose 1-phosphate <=> D-Glucose 6-phosphate in the cytoplasm. Phosphoglucomutase (EC 5.4.2.2, 5.4.2.5, 5.4.2.8), encoded by HPAG1_RS06205.
- ATP + beta D-glucose => ADP + beta-D-glucose 6-phosphate + H+ in the cytoplasm. ATPD-glucose 6-phosphotransferase (EC 2.7.1.1), encoded by WP_001126889.1 or HPAG1_RS05285.
- D-Glycerate 2-phosphate <=> 3-Phospho-D-glycerate in the cytoplasm. Phosphoglycerate Mutase (EC 5.4.2.1, 5.4.2.11, 5.4.2.12), encoded by 357544.13.995_34.peg.
- 3-Phospho-D-glycerate + ATP <=> 3-Phospho-D-glyceroyl phosphate + ADP in the cytoplasm. Phosphoglycerate Kinase (EC 2.7.2.3), encoded by 357544.13.1338_30.peg.
- 3-Phospho-D-glyceroyl phosphate <=> 2,3-bisphosphonato-D-glycerate(5-) + H+ in the cytoplasm. Diphosphoglyceromutase (EC 5.4.2.4), encoded by HPAG1_RS06205.
- ATP + H2O + Pyruvate => AMP + 2 H+ + Phosphoenolpyruvate + phosphate in the cytoplasm. phosphoenolpyruvate synthase (EC 2.7.9.2), encoded by HPAG1_RS00640 or WP_001269140.1.